Zm_model_april_27_anaerobic_GF_2026 (nnguyen3/Zmobilis-OptKnock): Glycolysis/Gluconeogenesis
Organism: Zymomonas mobilis subsp. mobilis ZM4 = ATCC 31821
19 reactions and 18 genes.

- D-Fructose 1,6-bisphosphate + H2O → Phosphate + D-Fructose 6-phosphate in the cytosol. Fructose-bisphosphatase (EC 3.1.3.11), encoded by ZMO1_ZMO0482.
- D-Glucose 6-phosphate ⇌ D-Fructose 6-phosphate in the cytosol. Glucose-6-phosphate isomerase (EC 5.3.1.9), encoded by ZMO1_ZMO1212.
- D-Glycerate 2-phosphate ⇌ Phosphoenolpyruvate + H2O in the cytosol. Enolase (EC 4.2.1.11), encoded by ZMO1_ZMO1608.
- Phosphoenolpyruvate + H+ + ADP → ATP + Pyruvate in the cytosol. Pyruvate kinase (EC 2.7.1.40), encoded by ZMO1_ZMO0152.
- ATP + H2O + Pyruvate → Phosphoenolpyruvate + 2 H+ + Phosphate + AMP in the cytosol. Phosphoenolpyruvate synthase (EC 2.7.9.2), encoded by ZMO1_ZMO1651.
- NAD+ + Pyruvate + CoA → Acetyl-CoA + NADH + CO2 in the cytosol. Pyruvate dehydrogenase (EC 1.2.1, 1.2.1.51, 1.2.4.1), encoded by ZMO1_ZMO0512 and ZMO1_ZMO1605 and ZMO1_ZMO1606 and ZMO1_ZMO0510.
- D-Fructose 1,6-bisphosphate ⇌ Dihydroxyacetone phosphate + Glyceraldehyde 3-phosphate in the cytosol. Fructose-bisphosphate aldolase (EC 4.1.2.13), encoded by ZMO1_ZMO0179.
- Dihydroxyacetone phosphate ⇌ Glyceraldehyde 3-phosphate in the cytosol. Triose-phosphate isomerase (EC 5.3.1.1), encoded by ZMO1_ZMO0465.
- NAD+ + Glyceraldehyde 3-phosphate + Phosphate ⇌ 3-Phospho-D-glyceroyl phosphate + H+ + NADH in the cytosol. Glyceraldehyde-3-phosphate dehydrogenase (EC 1.2.1.12, 1.2.1.59), encoded by ZMO1_ZMO0177.
- 3-Phospho-D-glycerate + ATP ⇌ 3-Phospho-D-glyceroyl phosphate + ADP in the cytosol. Phosphoglycerate kinase (EC 2.7.2.3), encoded by ZMO1_ZMO0178.
- D-Glycerate 2-phosphate ⇌ 3-Phospho-D-glycerate in the cytosol. Phosphoglycerate mutase (EC 5.4.2.1, 5.4.2.11, 5.4.2.12), encoded by ZMO1_ZMO1240.
- H2O + D-Glucose 1-phosphate → D-Glucose + Phosphate in the periplasm. Glucose-1-phosphatase (EC 3.1.3.10), no gene assigned.
- H+ + ATP + D-Glucose 1-phosphate → ADPglucose + Diphosphate in the cytosol. Glucose-1-phosphate adenylyltransferase (EC 2.7.7.27), encoded by ZMO1_ZMO1100 or ZMO1_ZMO1767.
- ADPglucose → H+ + ADP + Glycogen in the cytosol. Glycogen synthase (ADPGlc) (EC 2.4.1.21), no gene assigned.
- Phosphate + Glycogen → D-Glucose 1-phosphate in the cytosol. Glycogen phosphorylase, no gene assigned.
- D-Glucose 1-phosphate + H2O → Phosphate + D-Glucose in the cytosol. Glucose-1-phosphatase (EC 3.1.3.10), encoded by ZMO1_ZMO0061.
- D-Glucose + ATP → H+ + ADP + D-Glucose 6-phosphate in the cytosol. Hexokinase (D-glucose:ATP) (EC 2.7.1.1, 2.7.1.2), encoded by ZMO1_ZMO0369.
- Glycogen → Branching glycogen in the cytosol. 1,4-alpha-glucan branching enzyme (glycogen -> bglycogen) (EC 2.4.1.18), no gene assigned.
- Branching glycogen → Glycogen in the cytosol. Glycogen debranching enzyme (bglycogen -> glycogen) (EC 2.4.1.18), no gene assigned.